VITAMIN A METABOLISM in an organism or community that the file does not name
Subsystem of AUG15_reduced_model_CF_WT_P4_Bio141 (LewisLabUCSD/iCHO3K), a genome-scale metabolic model of an organism or community that the file does not name. It holds 4 reactions and 4 genes.

reaction | equation | compartment | EC | gene rule | PMID
Lecithin retinol acyltransferase (11-cis) | phosphatidylcholine + 11-cis-retinol -> lysophosphatidylcholine + fatty acid 11-cis-retinol | cytosol | - | Lrat or Awat2 or Dgat1 | -
retinyl ester hydrolase (11-cis) | h2o + fatty acid 11-cis-retinol -> H+ + r total 2 position + 11-cis-retinol | cytosol | - | Rpe65 | -
Lecithin retinol acyltransferase (9-cis) | phosphatidylcholine + 9-cis-retinol -> lysophosphatidylcholine + fatty acid 9-cis-retinol | cytosol | - | Awat2 or Dgat1 | -
retinyl ester hydrolase (9-cis) | h2o + fatty acid 9-cis-retinol -> H+ + r total 2 position + 9-cis-retinol | cytosol | - | Rpe65 | -